sbicolor_plastidial_model_noOrganellar_duplicated (samseaver/omic_amn_mm): Purine metabolism
Organism: an organism or community that the file does not name
31 reactions and 24 genes.
The model file names no subsystems; reactions are grouped by the subsystem or pathway that their identifiers have in BiGG, VMH, KEGG or MetaCyc, so a group may be only a fragment of its pathway.

- ATP + AMP + H+ -> 2 ADP in the d0. ATP:AMP phosphotransferase (EC 2.7.4.3), encoded by Sobic.007G009200.
- GDP + ATP -> GTP + ADP in the d0. ATP:nucleoside-diphosphate phosphatransferase (EC 2.7.4.6), encoded by Sobic.008G123600.
- Sulfate + ATP -> PPi + APS in the d0. ATP sulfurylase (EC 2.7.7.4), encoded by Sobic.001G094300 or Sobic.006G008700.
- APS + ATP -> 3-phosphoadenylylsulfate + ADP + H+ in the d0. ATP:adenylylsulfate 3'-phosphotransferase (EC 2.7.1.25), encoded by Sobic.001G465900.
- 2 ADP -> ATP + AMP + H+ in the d0. ATP:AMP phosphotransferase (EC 2.7.4.3), no gene assigned.
- GTP + ADP -> GDP + ATP in the d0. ATP:nucleoside-diphosphate phosphatransferase (EC 2.7.4.6), no gene assigned.
- H2O + L-Glutamine + PRPP -> 5-Phosphoribosylamine + PPi + L-Glutamate + H+ in the d0. 5-Phosphoribosylamine:pyrophosphate phosphoribosyltransferase (EC 2.4.2.14), no gene assigned.
- ATP + Glycine + 5-Phosphoribosylamine -> GAR + ADP + Phosphate + H+ in the d0. 5-Phospho-D-ribosylamine:glycine ligase (ADP-forming) (EC 6.3.4.13), encoded by Sobic.009G214200 or Sobic.008G070350 or Sobic.005G090900.
- 10-Formyltetrahydrofolate + GAR -> N-Formyl-GAR + H+ + Tetrahydrofolate in the d0. 10-Formyltetrahydrofolate:5'-phosphoribosylglycinamide (EC 2.1.2.2), encoded by Sobic.006G083100.
- H2O + ATP + L-Glutamine + N-Formyl-GAR -> ADP + Phosphate + L-Glutamate + H+ + 5'-Phosphoribosylformylglycinamidine in the d0. 5'-Phosphoribosylformylglycinamide:L-glutamine amido-ligase (EC 6.3.5.3), encoded by (Sobic.006G247900 or Sobic.001G114400) and (Sobic.006G247900 or Sobic.001G114400).
- 5'-Phosphoribosylformylglycinamidine + ATP -> AIR + ADP + Phosphate + H+ in the d0. 2-(Formamido)-N1-(5-phosphoribosyl)acetamidine cyclo-ligase (EC 6.3.3.1), encoded by Sobic.009G012300 or Sobic.009G072000.
- CO2 + AIR -> 5'-Phosphoribosyl-4-carboxy-5-aminoimidazole + H+ in the d0. 1-(5-Phospho-D-ribosyl)-5-amino-4-imidazolecarboxylate carboxy-lyase (EC 4.1.1.21), no gene assigned.
- 5'-Phosphoribosyl-4-carboxy-5-aminoimidazole + H+ -> CO2 + AIR in the d0. 1-(5-Phospho-D-ribosyl)-5-amino-4-imidazolecarboxylate carboxy-lyase (EC 4.1.1.21), encoded by Sobic.003G028600 and Sobic.003G028600.
- ATP + L-Aspartate + 5'-Phosphoribosyl-4-carboxy-5-aminoimidazole -> ADP + Phosphate + H+ + SAICAR in the d0. 1-(5-Phosphoribosyl)-5-amino-4-carboxyimidazole:L-aspartate ligase (EC 6.3.2.6), encoded by Sobic.002G231500.
- SAICAR -> H+ + Fumarate + AICAR in the d0. 1-(5'-Phosphoribosyl)-5-amino-4-(N-succinocarboxamide)-imidazole (EC 4.3.2.2), encoded by Sobic.006G157000.
- Fumarate + AMP -> Adenylosuccinate in the d0. N6-(1,2-Dicarboxyethyl)AMP AMP-lyase (EC 4.3.2.2), no gene assigned.
- Adenylosuccinate -> Fumarate + AMP in the d0. N6-(1,2-Dicarboxyethyl)AMP AMP-lyase (EC 4.3.2.2), encoded by Sobic.006G157000.
- H+ + Fumarate + AICAR -> SAICAR in the d0. 1-(5'-Phosphoribosyl)-5-amino-4-(N-succinocarboxamide)-imidazole (EC 4.3.2.2), no gene assigned.
- 10-Formyltetrahydrofolate + AICAR -> Tetrahydrofolate + FAICAR in the d0. 10-Formyltetrahydrofolate:5'-phosphoribosyl-5-amino-4- (EC 2.1.2.3), encoded by Sobic.007G075200 or Sobic.006G213400.
- FAICAR -> IMP + H2O in the d0. IMP 1,2-hydrolase (decyclizing) (EC 2.1.2.3, 3.5.4.10), no gene assigned.
- IMP + H2O -> FAICAR in the d0. IMP 1,2-hydrolase (decyclizing) (EC 2.1.2.3, 3.5.4.10), encoded by Sobic.007G075200 or Sobic.006G213400.
- GTP + L-Aspartate + IMP -> Phosphate + GDP + 2 H+ + Adenylosuccinate in the d0. IMP:L-aspartate ligase (GDP-forming) (EC 6.3.4.4), encoded by Sobic.001G126300 or Sobic.001G486700.
- H2O + NAD + IMP -> XMP + NADH + H+ in the d0. IMP:NAD+ oxidoreductase (EC 1.1.1.205), encoded by Sobic.002G029600 or Sobic.001G069900.
- H2O + ATP + L-Glutamine + XMP -> PPi + AMP + L-Glutamate + 3 H+ + GMP in the d0. Xanthosine-5'-phosphate:L-glutamine amido-ligase (AMP-forming) (EC 6.3.5.2), encoded by Sobic.006G278500.
- GMP + ATP + H+ -> ADP + GDP in the d0. ATP:(d)GMP phosphotransferase (EC 2.7.4.8), encoded by Sobic.008G112600.
- XMP + NADH + H+ -> H2O + NAD + IMP in the d0. IMP:NAD+ oxidoreductase (EC 1.1.1.205), no gene assigned.
- ADP + GDP -> GMP + ATP + H+ in the d0. ATP:(d)GMP phosphotransferase (EC 2.7.4.8), no gene assigned.
- dADP + ATP -> dATP + ADP in the d0. ATP:nucleoside-diphosphate phosphatransferase (EC 2.7.4.6), encoded by Sobic.008G123600.
- dATP + ADP -> dADP + ATP in the d0. ATP:nucleoside-diphosphate phosphatransferase (EC 2.7.4.6), no gene assigned.
- dGDP + ATP -> dGTP + ADP in the d0. ATP:nucleoside-diphosphate phosphatransferase (EC 2.7.4.6), encoded by Sobic.008G123600.
- dGTP + ADP -> dGDP + ATP in the d0. ATP:nucleoside-diphosphate phosphatransferase (EC 2.7.4.6), no gene assigned.